# Metabolic pathways - Burkholderia cepacia ATCC 25416 (part 10 of 11)
KEGG pathway bcep01100
Organism: Burkholderia cepacia ATCC 25416 (Prokaryotes > Bacteria > Betaproteobacteria > Burkholderia)
Genes are placed on KEGG's reference pathway by orthology. The organism may not use every step.

Further reactions
  S-(Hydroxymethyl)glutathione <=> S-Formylglutathione. S-(Hydroxymethyl)glutathione + NAD+ <=> S-Formylglutathione + NADH + H+ (R06983, EC 1.1.1.284). Catalysed by S-(hydroxymethyl)glutathione dehydrogenase / alcohol dehydrogenase: APZ15_00920.
  S-Formylglutathione <=> Formate. S-Formylglutathione + H2O <=> Formate + Glutathione (R00527, EC 3.1.2.12). Catalysed by S-formylglutathione hydrolase: APZ15_00915.
  5,6,7,8-Tetrahydromethanopterin + Formaldehyde <=> 5,10-Methylenetetrahydromethanopterin. 5,6,7,8-Tetrahydromethanopterin + Formaldehyde <=> 5,10-Methylenetetrahydromethanopterin + H2O (R08058, EC 4.2.1.147). Catalysed by 5,6,7,8-tetrahydromethanopterin hydro-lyase: APZ15_26560.
  D-Galacturonate <=> D-Galactaro-1,5-lactone. D-Galacturonate + NAD+ <=> D-Galactaro-1,5-lactone + NADH + H+ (R10841, EC 1.1.1.203). Catalysed by uronate dehydrogenase: APZ15_27190.
  D-Galactaro-1,5-lactone <=> D-Galactaro-1,4-lactone (R10846, EC 5.4.1.4). Catalysed by D-galactarolactone isomerase: APZ15_23450.
  Molybdoenzyme molybdenum cofactor <=> Guanylyl molybdenum cofactor. Molybdoenzyme molybdenum cofactor + GTP <=> Guanylyl molybdenum cofactor + Diphosphate (R11581, EC 2.7.7.77). Catalysed by molybdenum cofactor guanylyltransferase: APZ15_09250.
  Molybdoenzyme molybdenum cofactor <=> Cytidylyl molybdenum cofactor. Molybdoenzyme molybdenum cofactor + CTP <=> Cytidylyl molybdenum cofactor + Diphosphate (R11582, EC 2.7.7.76). Catalysed by molybdenum cofactor cytidylyltransferase: APZ15_28805.
  Dopamine <=> 3,4-Dihydroxyphenylacetaldehyde. Dopamine + H2O + Oxygen <=> 3,4-Dihydroxyphenylacetaldehyde + Ammonia + Hydrogen peroxide (R04300, EC 1.4.3.4). Catalysed by monoamine oxidase: APZ15_24970, APZ15_25025.
  3-Methoxytyramine <=> 3-Methoxy-4-hydroxyphenylacetaldehyde. 3-Methoxytyramine + H2O + Oxygen <=> 3-Methoxy-4-hydroxyphenylacetaldehyde + Hydrogen peroxide + Ammonia (R04890, EC 1.4.3.4). Catalysed by monoamine oxidase: APZ15_24970, APZ15_25025.
  5-Oxoproline <=> L-Glutamate. ATP + 5-Oxoproline + 2 H2O <=> ADP + Orthophosphate + L-Glutamate (R00251, EC 3.5.2.9). Catalysed by 5-oxoprolinase (ATP-hydrolysing): APZ15_21555; 5-oxoprolinase (ATP-hydrolysing) subunit A: APZ15_02560, APZ15_03100; 5-oxoprolinase (ATP-hydrolysing) subunit B: APZ15_03090; 5-oxoprolinase (ATP-hydrolysing) subunit C: APZ15_03095.
  Propanoate <=> Propanoyl-CoA. ATP + Propanoate + CoA <=> AMP + Diphosphate + Propanoyl-CoA (R00925, EC 6.2.1.1). Catalysed by acetyl-CoA synthetase: APZ15_10295, APZ15_16275, APZ15_22245, APZ15_28140, APZ15_33075.
  Propanoate <=> Propanoyl phosphate. ATP + Propanoate <=> ADP + Propanoyl phosphate (R01353, EC 2.7.2.1). Catalysed by acetate kinase: APZ15_21855.
  D-Tagatose 1,6-bisphosphate <=> D-Glyceraldehyde 3-phosphate. D-Tagatose 1,6-bisphosphate <=> Glycerone phosphate + D-Glyceraldehyde 3-phosphate (R01069, EC 4.1.2.40). Catalysed by D-tagatose-1,6-bisphosphate aldolase subunit GatZ/KbaZ: APZ15_00880.
  myo-Inositol 4-phosphate <=> myo-Inositol. myo-Inositol 4-phosphate + H2O <=> myo-Inositol + Orthophosphate (R01186, EC 3.1.3.25). Catalysed by myo-inositol-1(or 4)-monophosphatase: APZ15_15425.
  Agmatine <=> N-Carbamoylputrescine. Agmatine + H2O <=> N-Carbamoylputrescine + Ammonia (R01416, EC 3.5.3.12). Catalysed by agmatine deiminase: APZ15_12635, APZ15_12650.
  N-Carbamoylputrescine <=> Putrescine. N-Carbamoylputrescine + H2O <=> Putrescine + CO2 + Ammonia (R01152, EC 3.5.1.53). Catalysed by N-carbamoylputrescine amidase: APZ15_12640.
  4-Aminobutyraldehyde <=> 4-Aminobutanoate. 4-Aminobutyraldehyde + NADP+ + H2O <=> 4-Aminobutanoate + NADPH + H+ (R01986, EC 1.2.1.3). Catalysed by aldehyde dehydrogenase (NAD+): APZ15_13655, APZ15_17385, APZ15_23675, APZ15_27040, APZ15_33755, APZ15_34880, APZ15_38300.
  4-Aminobutyraldehyde <=> 4-Aminobutanoate. 4-Aminobutyraldehyde + NAD+ + H2O <=> 4-Aminobutanoate + NADH + H+ (R02549, EC 1.2.1.3). Catalysed by aldehyde dehydrogenase (NAD+): APZ15_13655, APZ15_17385, APZ15_23675, APZ15_27040, APZ15_33755, APZ15_34880, APZ15_38300.
  Putrescine <=> N-Acetylputrescine. Acetyl-CoA + Putrescine <=> CoA + N-Acetylputrescine (R01154, EC 2.3.1.57). Catalysed by diamine N-acetyltransferase: APZ15_03785.
  Putrescine <=> 4-Aminobutyraldehyde. Putrescine + Pyruvate <=> 4-Aminobutyraldehyde + L-Alanine (R08714, EC 2.6.1.113). Catalysed by putrescine---pyruvate transaminase: APZ15_02875, APZ15_16060, APZ15_29010, APZ15_33095.
  5-Hydroxy-N-formylkynurenine <=> 5-Hydroxykynurenine. 5-Hydroxy-N-formylkynurenine + H2O <=> 5-Hydroxykynurenine + Formate (R04911, EC 3.5.1.9). Catalysed by arylformamidase: APZ15_13105; arylformamidase: APZ15_00800.
  L-Noradrenaline <=> 3,4-Dihydroxymandelaldehyde. L-Noradrenaline + H2O + Oxygen <=> 3,4-Dihydroxymandelaldehyde + Ammonia + Hydrogen peroxide (R02532, EC 1.4.3.4). Catalysed by monoamine oxidase: APZ15_24970, APZ15_25025.
  3,4-Dihydroxymandelaldehyde <=> L-Adrenaline. L-Adrenaline + H2O + Oxygen <=> 3,4-Dihydroxymandelaldehyde + Methylamine + Hydrogen peroxide (R02919, EC 1.4.3.4). Catalysed by monoamine oxidase: APZ15_24970, APZ15_25025.
  L-Metanephrine <=> 3-Methoxy-4-hydroxyphenylglycolaldehyde. L-Metanephrine + H2O + Oxygen <=> 3-Methoxy-4-hydroxyphenylglycolaldehyde + Hydrogen peroxide + Methylamine (R04894, EC 1.4.3.4). Catalysed by monoamine oxidase: APZ15_24970, APZ15_25025.
  3,4-Dihydroxymandelaldehyde <=> 3,4-Dihydroxyphenylethyleneglycol. 3,4-Dihydroxyphenylethyleneglycol + NAD+ <=> 3,4-Dihydroxymandelaldehyde + NADH + H+ (R04880, EC 1.1.1.1). Catalysed by S-(hydroxymethyl)glutathione dehydrogenase / alcohol dehydrogenase: APZ15_00920; alcohol dehydrogenase, propanol-preferring: APZ15_31450, APZ15_32720.
  L-Normetanephrine <=> 3-Methoxy-4-hydroxyphenylglycolaldehyde. L-Normetanephrine + H2O + Oxygen <=> 3-Methoxy-4-hydroxyphenylglycolaldehyde + Ammonia + Hydrogen peroxide (R04893, EC 1.4.3.4). Catalysed by monoamine oxidase: APZ15_24970, APZ15_25025.
  Creatinine <=> Creatine. Creatinine + H2O <=> Creatine (R01884, EC 3.5.2.10). Catalysed by creatinine amidohydrolase: APZ15_36335, APZ15_37935.
  Creatinine <=> N-Methylhydantoin. Creatinine + H2O <=> N-Methylhydantoin + Ammonia (R02922, EC 3.5.4.21). Catalysed by cytosine/creatinine deaminase: APZ15_28430.
  L-Glutamate 5-semialdehyde <=> L-Glutamate. L-Glutamate 5-semialdehyde + NAD+ + H2O <=> L-Glutamate + NADH + H+ (R00245, EC 1.2.1.88). Catalysed by RHH-type transcriptional regulator, proline utilization regulon repressor / proline dehydrogenase / delta 1-pyrroline-5-carboxylate dehydrogenase: putA.
  Galactitol <=> D-Tagatose. Galactitol + NAD+ <=> D-Tagatose + NADH + H+ (R02928, EC 1.1.1.16). Catalysed by galactitol 2-dehydrogenase / sorbitol dehydrogenase: APZ15_00890.
  sn-Glycerol 3-phosphate <=> Glycerone phosphate. sn-Glycerol 3-phosphate + NAD+ <=> Glycerone phosphate + NADH + H+ (R00842, EC 1.1.1.94). Catalysed by glycerol-3-phosphate dehydrogenase (NAD(P)+): APZ15_02145.
  sn-Glycerol 3-phosphate <=> Glycerone phosphate. sn-Glycerol 3-phosphate + NADP+ <=> Glycerone phosphate + NADPH + H+ (R00844, EC 1.1.1.94). Catalysed by glycerol-3-phosphate dehydrogenase (NAD(P)+): APZ15_02145.
  sn-Glycerol 3-phosphate <=> Glycerol. ATP + Glycerol <=> ADP + sn-Glycerol 3-phosphate (R00847, EC 2.7.1.30). Catalysed by glycerol kinase: glpK (APZ15_01290), APZ15_19200.
  sn-Glycerol 3-phosphate <=> Glycerone phosphate. sn-Glycerol 3-phosphate + FAD <=> Glycerone phosphate + FADH2 (R00848, EC 1.1.5.3). Catalysed by glycerol-3-phosphate dehydrogenase: APZ15_01285, APZ15_19195; glycerol-3-phosphate dehydrogenase subunit C: APZ15_20180.
  sn-Glycerol 3-phosphate <=> 1-Acyl-sn-glycerol 3-phosphate. Acyl phosphate + sn-Glycerol 3-phosphate <=> 1-Acyl-sn-glycerol 3-phosphate + Orthophosphate (R12241, EC 2.3.1.275). Catalysed by acyl phosphate:glycerol-3-phosphate acyltransferase: APZ15_00695.
  Acylglycerone phosphate <=> O-Alkylglycerone phosphate. Acylglycerone phosphate + Long-chain alcohol <=> O-Alkylglycerone phosphate + Long-chain acid anion (R04311, EC 2.5.1.26). Catalysed by alkyldihydroxyacetonephosphate synthase: APZ15_19190.
  1,2-Diacyl-sn-glycerol <=> Phosphatidate. ATP + 1,2-Diacyl-sn-glycerol <=> ADP + Phosphatidate (R02240, EC 2.7.1.107). Catalysed by diacylglycerol kinase (ATP): APZ15_16695.
  1,2-Diacyl-sn-glycerol <=> 3-D-Glucosyl-1,2-diacylglycerol. UDP-glucose + 1,2-Diacyl-sn-glycerol <=> UDP + 3-D-Glucosyl-1,2-diacylglycerol (R02689, EC 2.4.1.315). Catalysed by processive 1,2-diacylglycerol beta-glucosyltransferase: APZ15_27350.
  3-D-Glucosyl-1,2-diacylglycerol <=> Diglucosyldiacylglycerol. 3-D-Glucosyl-1,2-diacylglycerol + UDP-glucose <=> Diglucosyldiacylglycerol + UDP (R04377, EC 2.4.1.315). Catalysed by processive 1,2-diacylglycerol beta-glucosyltransferase: APZ15_27350.
  N-Acetyl-D-glucosamine 6-phosphate <=> D-Glucosamine 6-phosphate. N-Acetyl-D-glucosamine 6-phosphate + H2O <=> D-Glucosamine 6-phosphate + Acetate (R02059, EC 3.5.1.25). Catalysed by N-acetylglucosamine-6-phosphate deacetylase: APZ15_01985.
  1-Aminocyclopropane-1-carboxylate <=> 2-Oxobutanoate. 1-Aminocyclopropane-1-carboxylate + H2O <=> 2-Oxobutanoate + Ammonia (R00997, EC 3.5.99.7). Catalysed by 1-aminocyclopropane-1-carboxylate deaminase: APZ15_26385.
  Globotriaosylceramide <=> Globoside. H2O + Globoside <=> N-Acetyl-D-galactosamine + Globotriaosylceramide (R05963, EC 3.2.1.52). Catalysed by hexosaminidase: APZ15_01965.
  GM3 <=> GM2. GM2 + H2O <=> GM3 + N-Acetyl-D-galactosamine (R06004, EC 3.2.1.52). Catalysed by hexosaminidase: APZ15_01965.
  Pectate <=> D-Galacturonate. Pectate + H2O <=> D-Galacturonate + Pectate (R01982, EC 3.2.1.15). Catalysed by polygalacturonase: APZ15_38035.
  Ethanolamine <=> Acetaldehyde. Ethanolamine <=> Acetaldehyde + Ammonia (R00749, EC 4.3.1.7). Catalysed by ethanolamine ammonia-lyase large subunit: APZ15_04580; ethanolamine ammonia-lyase small subunit: APZ15_04585.
  CDP-diacylglycerol <=> Phosphatidylglycerophosphate. CDP-diacylglycerol + sn-Glycerol 3-phosphate <=> CMP + Phosphatidylglycerophosphate (R01801, EC 2.7.8.5). Catalysed by CDP-diacylglycerol---glycerol-3-phosphate 3-phosphatidyltransferase: APZ15_09425.
  Phosphatidylglycerophosphate <=> Phosphatidylglycerol. Phosphatidylglycerophosphate + H2O <=> Phosphatidylglycerol + Orthophosphate (R02029, EC 3.1.3.27). Catalysed by phosphatidylglycerophosphatase A: APZ15_06700.
  Cardiolipin <=> Phosphatidylglycerol. 2 Phosphatidylglycerol <=> Cardiolipin + Glycerol (R07390, EC 2.7.8.-). Catalysed by cardiolipin synthase A/B: APZ15_01475, APZ15_15135.
  Cardiolipin <=> Phosphatidylglycerol. Phosphatidylglycerol + Phosphatidylethanolamine <=> Cardiolipin + Ethanolamine (R11062, EC 2.7.8.-). Catalysed by cardiolipin synthase C: APZ15_01610, APZ15_19820.
  D-Glucose 6-phosphate <=> D-Glucose. ATP + D-Glucose <=> ADP + D-Glucose 6-phosphate (R00299, EC 2.7.1.2). Catalysed by glucokinase: APZ15_08490.
  D-Glucose 6-phosphate <=> D-Fructose 6-phosphate (R00771, EC 5.3.1.9). Catalysed by glucose-6-phosphate isomerase: APZ15_14530.
  Lactosylceramide sulfate <=> Gangliotriaosylceramide-II3 sulfate. Gangliotriaosylceramide-II3 sulfate + H2O <=> Lactosylceramide sulfate + N-Acetyl-D-galactosamine (R12963, EC 3.2.1.52). Catalysed by hexosaminidase: APZ15_01965.
  Glutathione <=> Cys-Gly. Glutathione + H2O <=> Cys-Gly + L-Glutamate (R00494, EC 3.4.19.13). Catalysed by gamma-glutamyltranspeptidase / glutathione hydrolase: APZ15_01265, APZ15_02295, APZ15_18130, APZ15_29165, APZ15_33195.
  Cys-Gly <=> Glycine + L-Cysteine. Cys-Gly + H2O <=> L-Cysteine + Glycine (R00899, EC 3.4.11.1, 3.4.11.2). Catalysed by leucyl aminopeptidase: APZ15_00165; aminopeptidase N: APZ15_06030, pepN (APZ15_08775).
  Glutathione <=> (5-L-Glutamyl)-L-amino acid. Glutathione + L-Amino acid <=> Cys-Gly + (5-L-Glutamyl)-L-amino acid (R01262, EC 2.3.2.2). Catalysed by gamma-glutamyltranspeptidase / glutathione hydrolase: APZ15_01265, APZ15_02295, APZ15_18130, APZ15_29165, APZ15_33195.
  Glutathione <=> R-S-Glutathione. RX + Glutathione <=> Halide + R-S-Glutathione (R03522, EC 2.5.1.18). Catalysed by glutathione S-transferase: APZ15_02625, APZ15_02670, APZ15_03065, APZ15_07055, APZ15_13320, APZ15_16465, APZ15_19540, APZ15_20040, APZ15_20550, APZ15_20895, APZ15_21485, APZ15_22070, APZ15_23710, APZ15_23820, APZ15_26825, APZ15_27065, APZ15_33520, APZ15_37225.
  R-S-Glutathione <=> R-S-Cysteinylglycine. R-S-Glutathione + H2O <=> R-S-Cysteinylglycine + L-Glutamate (R03916, EC 2.3.2.2). Catalysed by gamma-glutamyltranspeptidase / glutathione hydrolase: APZ15_01265, APZ15_02295, APZ15_18130, APZ15_29165, APZ15_33195.
  R-S-Cysteinylglycine <=> S-Substituted L-cysteine. R-S-Cysteinylglycine + H2O <=> S-Substituted L-cysteine + Glycine (R04951, EC 3.4.11.1, 3.4.11.2). Catalysed by leucyl aminopeptidase: APZ15_00165; aminopeptidase N: APZ15_06030, pepN.
  Glutathione disulfide <=> Glutathione. 2 Glutathione + NADP+ <=> Glutathione disulfide + NADPH + H+ (R00115, EC 1.8.1.7). Catalysed by glutathione reductase (NADPH): APZ15_02930.
  Glutathione <=> 5-Oxoproline + Cys-Gly. Glutathione <=> Cys-Gly + 5-Oxoproline (R11861, EC 4.3.2.7). Catalysed by glutathione-specific gamma-glutamylcyclotransferase: APZ15_01345.
  Glutathione disulfide <=> Glutathione. Hydrogen peroxide + 2 Glutathione <=> Glutathione disulfide + 2 H2O (R00274, EC 1.11.1.9). Catalysed by glutathione peroxidase: APZ15_15140.
  Glutathione disulfide <=> Glutathione. 2 Glutathione + ROOH <=> Glutathione disulfide + H2O + ROH (R12578, EC 1.11.1.27). Catalysed by glutaredoxin/glutathione-dependent peroxiredoxin: APZ15_06400.
  L-Fuculose 1-phosphate <=> Glycerone phosphate. L-Fuculose 1-phosphate <=> Glycerone phosphate + (S)-Lactaldehyde (R02262, EC 4.1.2.17). Catalysed by L-fuculose-phosphate aldolase: APZ15_24435.
  L-Fucose <=> L-Fucono-1,5-lactone. L-Fucose + NAD+ <=> L-Fucono-1,5-lactone + NADH + H+ (R08926, EC 1.1.1.122). Catalysed by D-threo-aldose 1-dehydrogenase: APZ15_33875, APZ15_33890, APZ15_34700.
  L-Fucono-1,5-lactone <=> L-Fuconate. L-Fucono-1,5-lactone + H2O <=> L-Fuconate (R10689, EC 3.1.1.120). Catalysed by L-fucono-1,5-lactonase: APZ15_27720, APZ15_34705.
  Nitroalkane <=> Nitrite. Ethylnitronate + Oxygen + Reduced FMN <=> Acetaldehyde + Nitrite + FMN + H2O (R00025, EC 1.13.12.16). Catalysed by nitronate monooxygenase: APZ15_02730, APZ15_04950, APZ15_13185, APZ15_13650, APZ15_28380, APZ15_32800.
  Peptide <=> L-Proline. Peptide + H2O <=> L-Proline + Peptide (R00135, EC 3.4.11.5). Catalysed by proline iminopeptidase: APZ15_18520, APZ15_22215.
  Pyridoxal <=> Pyridoxal phosphate. Pyridoxal phosphate + H2O <=> Pyridoxal + Orthophosphate (R00173, EC 3.1.3.74). Catalysed by sugar-phosphatase / pyridoxal phosphatase: APZ15_04790.
  (R)-Malate <=> Pyruvate. (R)-Malate + NAD+ <=> Pyruvate + CO2 + NADH + H+ (R00215, EC 1.1.1.83). Catalysed by tartrate dehydrogenase/decarboxylase / D-malate dehydrogenase: APZ15_20685, APZ15_24900, APZ15_38325.
  4-Hydroxy-2-oxoglutarate <=> Glyoxylate. 4-Hydroxy-2-oxoglutarate <=> Pyruvate + Glyoxylate (R00470, EC 4.1.3.42). Catalysed by 2-dehydro-3-deoxyphosphogluconate aldolase / (4S)-4-hydroxy-2-oxoglutarate aldolase: APZ15_06880.
  L-Asparagine <=> L-Aspartate. L-Asparagine + H2O <=> L-Aspartate + Ammonia (R00485, EC 3.5.1.1). Catalysed by L-asparaginase: APZ15_14360; L-asparaginase / beta-aspartyl-peptidase: APZ15_18225.
  Nitrile <=> Ammonia. Nitrile + 2 H2O <=> Carboxylate + Ammonia (R00540, EC 3.5.5.1). Catalysed by nitrilase: APZ15_07105, APZ15_29805, APZ15_29835.
  L-Asparagine <=> L-Aspartate. ATP + L-Aspartate + L-Glutamine + H2O <=> AMP + Diphosphate + L-Asparagine + L-Glutamate (R00578, EC 6.3.5.4). Catalysed by asparagine synthase (glutamine-hydrolysing): APZ15_13700, APZ15_28660.
  ITP <=> IMP. ITP + H2O <=> IMP + Diphosphate (R00720, EC 3.6.1.66). Catalysed by XTP/dITP diphosphohydrolase: APZ15_08650.
  ITP <=> IDP. ATP + IDP <=> ADP + ITP (R00722, EC 2.7.4.6). Catalysed by nucleoside-diphosphate kinase: APZ15_14030.
  Ethanol <=> Acetaldehyde. Ethanol + NADP+ <=> Acetaldehyde + NADPH + H+ (R00746, EC 1.1.1.2). Catalysed by alcohol dehydrogenase (NADP+): APZ15_03435.
  Ethanol <=> Acetaldehyde. Ethanol + NAD+ <=> Acetaldehyde + NADH + H+ (R00754, EC 1.1.1.1). Catalysed by S-(hydroxymethyl)glutathione dehydrogenase / alcohol dehydrogenase: APZ15_00920; alcohol dehydrogenase, propanol-preferring: APZ15_31450, APZ15_32720.
  Mannitol <=> D-Fructose. Mannitol + NAD+ <=> D-Fructose + NADH + H+ (R00868, EC 1.1.1.11). Catalysed by D-arabinitol 4-dehydrogenase: APZ15_00820.
  D-Sorbitol <=> D-Fructose. D-Sorbitol + NAD+ <=> D-Fructose + NADH + H+ (R00875, EC 1.1.1.-). Catalysed by galactitol 2-dehydrogenase / sorbitol dehydrogenase: APZ15_00890.
  D-Ribose <=> D-Ribose 5-phosphate. ATP + D-Ribose <=> ADP + D-Ribose 5-phosphate (R01051, EC 2.7.1.15). Catalysed by ribokinase: APZ15_12600, APZ15_33610.
  ADP-ribose <=> D-Ribose 5-phosphate. ADP-ribose + H2O <=> AMP + D-Ribose 5-phosphate (R01054, EC 3.6.1.13, 3.6.1.-). Catalysed by ADP-ribose diphosphatase: APZ15_16505.
  Butanal <=> Butanoyl-CoA. Butanal + CoA + NAD+ <=> Butanoyl-CoA + NADH + H+ (R01172, EC 1.2.1.10, 1.2.1.87). Catalysed by acetaldehyde/propanal dehydrogenase: APZ15_31150.
  O-Acetyl-L-homoserine <=> L-Homocysteine. O-Acetyl-L-homoserine + Hydrogen sulfide <=> L-Homocysteine + Acetate (R01287, EC 2.5.1.49). Catalysed by O-acetylhomoserine (thiol)-lyase: APZ15_20800.
  Phenyllactate <=> Phenylpyruvate. Phenyllactate + NAD+ <=> Phenylpyruvate + NADH + H+ (R01370, EC 1.1.1.237). Catalysed by hydroxycarboxylate dehydrogenase B: APZ15_28390.
  Phenyllactate <=> Phenylpyruvate. Phenyllactate + NADP+ <=> Phenylpyruvate + NADPH + H+ (R01371, EC 1.1.1.237). Catalysed by hydroxycarboxylate dehydrogenase B: APZ15_28390.
  Acyl-[acyl-carrier protein] <=> trans-2,3-Dehydroacyl-[acyl-carrier protein]. Acyl-[acyl-carrier protein] + NADP+ <=> trans-2,3-Dehydroacyl-[acyl-carrier protein] + NADPH + H+ (R01404, EC 1.3.1.10). Catalysed by enoyl-[acyl-carrier protein] reductase I: APZ15_21870.
  5-Methylcytosine <=> Thymine. 5-Methylcytosine + H2O <=> Thymine + Ammonia (R01411, EC 3.5.4.1). Catalysed by cytosine/creatinine deaminase: APZ15_28430.
  D-Xylose <=> D-Xylonolactone. D-Xylose + NAD+ <=> D-Xylonolactone + NADH + H+ (R01429, EC 1.1.1.175). Catalysed by D-xylose 1-dehydrogenase: APZ15_06675.
  D-Xylonate <=> 2-Dehydro-3-deoxy-D-xylonate. D-Xylonate <=> 2-Dehydro-3-deoxy-D-xylonate + H2O (R02429, EC 4.2.1.82). Catalysed by xylonate dehydratase: APZ15_34740.
  D-Xylose <=> D-Xylulose (R01432, EC 5.3.1.5). Catalysed by xylose isomerase: APZ15_34610.
  Cob(I)alamin <=> Cobamide coenzyme. ATP + Cob(I)alamin <=> Triphosphate + Cobamide coenzyme (R01492, EC 2.5.1.17). Catalysed by cob(I)alamin adenosyltransferase: APZ15_07265; cob(I)alamin adenosyltransferase: APZ15_12840.
  Deoxycytidine <=> dCMP. dCMP + H2O <=> Deoxycytidine + Orthophosphate (R01664, EC 3.1.3.5). Catalysed by 5'-nucleotidase: APZ15_27100; 5'/3'-nucleotidase: APZ15_14070, APZ15_26100.
  Pyridoxal <=> Pyridoxamine. Pyridoxamine + H2O + Oxygen <=> Pyridoxal + Ammonia + Hydrogen peroxide (R01710, EC 1.4.3.5). Catalysed by pyridoxamine 5'-phosphate oxidase: APZ15_00755, APZ15_13330, APZ15_21895.
  Pyridoxal <=> Pyridoxine. Pyridoxine + Oxygen <=> Pyridoxal + Hydrogen peroxide (R01711, EC 1.4.3.5). Catalysed by pyridoxamine 5'-phosphate oxidase: APZ15_00755, APZ15_13330, APZ15_21895.
  (R)-S-Lactoylglutathione <=> (R)-Lactate. (R)-S-Lactoylglutathione + H2O <=> Glutathione + (R)-Lactate (R01736, EC 3.1.2.6). Catalysed by hydroxyacylglutathione hydrolase: APZ15_04990, APZ15_10140.
  2-Keto-D-gluconic acid <=> D-Gluconic acid. D-Gluconic acid + NADP+ <=> 2-Keto-D-gluconic acid + NADPH + H+ (R01739, EC 1.1.1.215). Catalysed by glyoxylate/hydroxypyruvate/2-ketogluconate reductase: APZ15_09225, APZ15_13515.
  2-Keto-D-gluconic acid <=> D-Gluconic acid. D-Gluconic acid + FAD <=> 2-Keto-D-gluconic acid + FADH2 (R01741, EC 1.1.99.3). Catalysed by gluconate 2-dehydrogenase alpha chain: APZ15_17880; gluconate 2-dehydrogenase gamma chain: APZ15_17885; gluconate 2-dehydrogenase (acceptor) , cytochrome c subunit: APZ15_17875, APZ15_31720.
  O-Acetyl-L-homoserine <=> L-Homoserine. Acetyl-CoA + L-Homoserine <=> CoA + O-Acetyl-L-homoserine (R01776, EC 2.3.1.31). Catalysed by homoserine O-acetyltransferase/O-succinyltransferase: metX.
  Quinate <=> 3-Dehydroquinate. Quinate + NAD+ <=> 3-Dehydroquinate + NADH + H+ (R01872, EC 1.1.1.24). Catalysed by quinate/shikimate dehydrogenase (NAD+): APZ15_23060.
  D-Glucosamine <=> D-Glucosamine 6-phosphate. ATP + D-Glucosamine <=> ADP + D-Glucosamine 6-phosphate (R01961, EC 2.7.1.8). Catalysed by glucosamine kinase: APZ15_04785.
  O-Acetyl-L-homoserine <=> L-Homocysteine. O-Acetyl-L-homoserine + Thiosulfate + Thioredoxin + H+ <=> L-Homocysteine + Sulfite + Thioredoxin disulfide + Acetate (R02026). Catalysed by O-acetylhomoserine (thiol)-lyase: APZ15_20800.
  Imidazole-4-acetaldehyde <=> Imidazole-4-acetate. Imidazole-4-acetaldehyde + NAD+ + H2O <=> Imidazole-4-acetate + NADH + H+ (R04065, EC 1.2.1.3). Catalysed by aldehyde dehydrogenase (NAD+): APZ15_13655, APZ15_17385, APZ15_23675, APZ15_27040, APZ15_33755, APZ15_34880, APZ15_38300.
  N-Methylhistamine <=> Methylimidazole acetaldehyde. N-Methylhistamine + H2O + Oxygen <=> Methylimidazole acetaldehyde + Ammonia + Hydrogen peroxide (R04674, EC 1.4.3.4). Catalysed by monoamine oxidase: APZ15_24970, APZ15_25025.
  (S)-Lactaldehyde <=> (S)-Lactate. (S)-Lactaldehyde + NAD+ + H2O <=> (S)-Lactate + NADH + H+ (R01446, EC 1.2.1.22). Catalysed by lactaldehyde dehydrogenase / glycolaldehyde dehydrogenase: APZ15_26500.
  Nicotinamide-beta-riboside <=> Nicotinamide D-ribonucleotide. Nicotinamide D-ribonucleotide + H2O <=> Nicotinamide-beta-riboside + Orthophosphate (R02323, EC 3.1.3.5). Catalysed by 5'-nucleotidase: APZ15_27100; 5'/3'-nucleotidase: APZ15_14070, APZ15_26100.
  Nicotinamide D-ribonucleotide <=> NAD+. ATP + Nicotinamide D-ribonucleotide <=> Diphosphate + NAD+ (R00137, EC 2.7.7.1, 2.7.7.18). Catalysed by nicotinate-nucleotide adenylyltransferase: APZ15_16830; bifunctional NMN adenylyltransferase/nudix hydrolase: APZ15_28535.
  Nicotinamide D-ribonucleotide <=> Nicotinamide. Nicotinamide D-ribonucleotide + Diphosphate <=> Nicotinamide + 5-Phospho-alpha-D-ribose 1-diphosphate (R01271, EC 2.4.2.12). Catalysed by nicotinamide phosphoribosyltransferase: APZ15_28540.
  Nicotinamide D-ribonucleotide <=> Nicotinate D-ribonucleotide. Nicotinamide D-ribonucleotide + H2O <=> Nicotinate D-ribonucleotide + Ammonia (R02322, EC 3.5.1.42). Catalysed by nicotinamide-nucleotide amidase: APZ15_06695.
  2,4-Diketo-3-deoxy-L-fuconate <=> (S)-Lactate. 2,4-Diketo-3-deoxy-L-fuconate + H2O <=> (S)-Lactate + Pyruvate (R10691, EC 3.7.1.26). Catalysed by 2,4-didehydro-3-deoxy-L-rhamnonate hydrolase: APZ15_24045, APZ15_27690.
  Deoxycytidine <=> Deoxyuridine. Deoxycytidine + H2O <=> Deoxyuridine + Ammonia (R02485, EC 3.5.4.5). Catalysed by cytidine deaminase: APZ15_33020.
  Deoxyuridine <=> dUMP. dUMP + H2O <=> Deoxyuridine + Orthophosphate (R02102, EC 3.1.3.5). Catalysed by 5'-nucleotidase: APZ15_27100; 5'/3'-nucleotidase: APZ15_14070, APZ15_26100.
  Deoxyuridine <=> Uracil. Deoxyuridine + Orthophosphate <=> Uracil + 2-Deoxy-D-ribose 1-phosphate (R02484, EC 2.4.2.4). Catalysed by thymidine phosphorylase: APZ15_33025.
  (R)-Lactaldehyde <=> Methylglyoxal. (R)-Lactaldehyde + NAD+ <=> Methylglyoxal + NADH + H+ (R02527, EC 1.1.1.79). Catalysed by glyoxylate/hydroxypyruvate reductase: APZ15_02695, APZ15_34820, APZ15_38240.
  (R)-S-Lactoylglutathione <=> Methylglyoxal. (R)-S-Lactoylglutathione <=> Glutathione + Methylglyoxal (R02530, EC 4.4.1.5). Catalysed by lactoylglutathione lyase: APZ15_01390.
  beta-D-Fructose 6-phosphate <=> alpha-D-Glucose 6-phosphate. alpha-D-Glucose 6-phosphate <=> beta-D-Fructose 6-phosphate (R02740, EC 5.3.1.9). Catalysed by glucose-6-phosphate isomerase: APZ15_14530.
  2-Deoxy-D-ribose 5-phosphate <=> D-Glyceraldehyde 3-phosphate. 2-Deoxy-D-ribose 5-phosphate <=> D-Glyceraldehyde 3-phosphate + Acetaldehyde (R01066, EC 4.1.2.4). Catalysed by deoxyribose-phosphate aldolase: APZ15_37295.
  2-Deoxy-D-ribose 5-phosphate <=> Deoxyribose. 2-Deoxy-D-ribose 5-phosphate + ADP <=> Deoxyribose + ATP (R02750, EC 2.7.1.15, 2.7.1.229). Catalysed by ribokinase: APZ15_12600, APZ15_33610; deoxyribokinase: APZ15_37275.
  3-Oxoacyl-[acyl-carrier protein] <=> (3R)-3-Hydroxyacyl-[acyl-carrier protein]. (3R)-3-Hydroxyacyl-[acyl-carrier protein] + NADP+ <=> 3-Oxoacyl-[acyl-carrier protein] + NADPH + H+ (R02767, EC 1.1.1.100). Catalysed by 3-oxoacyl-[acyl-carrier protein] reductase: APZ15_00310, APZ15_01655, fabG, APZ15_10925, APZ15_16805, APZ15_17190, APZ15_21260, APZ15_28880, APZ15_35820.
  (3R)-3-Hydroxyacyl-[acyl-carrier protein] <=> trans-2,3-Dehydroacyl-[acyl-carrier protein]. (3R)-3-Hydroxyacyl-[acyl-carrier protein] <=> trans-2,3-Dehydroacyl-[acyl-carrier protein] + H2O (R10208, EC 4.2.1.59). Catalysed by 3-hydroxyacyl-[acyl-carrier-protein] dehydratase: fabZ.
  UDP-N-acetylmuramoyl-L-alanine <=> UDP-N-acetylmuramoyl-L-alanyl-D-glutamate. ATP + UDP-N-acetylmuramoyl-L-alanine + D-Glutamate <=> ADP + Orthophosphate + UDP-N-acetylmuramoyl-L-alanyl-D-glutamate (R02783, EC 6.3.2.9). Catalysed by UDP-N-acetylmuramoylalanine--D-glutamate ligase: APZ15_06360.
  UDP-N-acetylmuramoyl-L-alanyl-gamma-D-glutamyl-L-lysine <=> UDPMurNAc(oyl-L-Ala-D-gamma-Glu-L-Lys-D-Ala-D-Ala). ATP + UDP-N-acetylmuramoyl-L-alanyl-gamma-D-glutamyl-L-lysine + D-Alanyl-D-alanine <=> ADP + Orthophosphate + UDPMurNAc(oyl-L-Ala-D-gamma-Glu-L-Lys-D-Ala-D-Ala) (R04573, EC 6.3.2.10). Catalysed by UDP-N-acetylmuramoyl-tripeptide--D-alanyl-D-alanine ligase: APZ15_06350.
  UDPMurNAc(oyl-L-Ala-D-gamma-Glu-L-Lys-D-Ala-D-Ala) <=> MurAc(oyl-L-Ala-D-gamma-Glu-L-Lys-D-Ala-D-Ala)-diphospho-undecaprenol. UDPMurNAc(oyl-L-Ala-D-gamma-Glu-L-Lys-D-Ala-D-Ala) + di-trans,poly-cis-Undecaprenyl phosphate <=> UMP + MurAc(oyl-L-Ala-D-gamma-Glu-L-Lys-D-Ala-D-Ala)-diphospho-undecaprenol (R05629, EC 2.7.8.13). Catalysed by phospho-N-acetylmuramoyl-pentapeptide-transferase: APZ15_06355.
  MurAc(oyl-L-Ala-D-gamma-Glu-L-Lys-D-Ala-D-Ala)-diphospho-undecaprenol <=> Undecaprenyl-diphospho-N-acetylmuramoyl-(N-acetylglucosamine)-L-alanyl-gamma-D-glutamyl-L-lysyl-D-alanyl-D-alanine. MurAc(oyl-L-Ala-D-gamma-Glu-L-Lys-D-Ala-D-Ala)-diphospho-undecaprenol + UDP-N-acetyl-alpha-D-glucosamine <=> Undecaprenyl-diphospho-N-acetylmuramoyl-(N-acetylglucosamine)-L-alanyl-gamma-D-glutamyl-L-lysyl-D-alanyl-D-alanine + UDP (R05662, EC 2.4.1.227). Catalysed by UDP-N-acetylglucosamine--N-acetylmuramyl-(pentapeptide) pyrophosphoryl-undecaprenol N-acetylglucosamine transferase: APZ15_06370.
  XTP <=> Xanthosine 5'-phosphate. XTP + H2O <=> Xanthosine 5'-phosphate + Diphosphate (R02720, EC 3.6.1.66). Catalysed by XTP/dITP diphosphohydrolase: APZ15_08650.
  5-Hydroxyindoleacetaldehyde <=> Serotonin. Serotonin + H2O + Oxygen <=> 5-Hydroxyindoleacetaldehyde + Ammonia + Hydrogen peroxide (R02908, EC 1.4.3.4). Catalysed by monoamine oxidase: APZ15_24970, APZ15_25025.
  Pantetheine <=> Pantetheine 4'-phosphate. ATP + Pantetheine <=> ADP + Pantetheine 4'-phosphate (R02971, EC 2.7.1.33). Catalysed by type III pantothenate kinase: APZ15_02405.
  UDP-N-acetylmuramoyl-L-alanine <=> UDP-N-acetylmuramate. ATP + UDP-N-acetylmuramate + L-Alanine <=> ADP + Orthophosphate + UDP-N-acetylmuramoyl-L-alanine (R03193, EC 6.3.2.8). Catalysed by UDP-N-acetylmuramate--alanine ligase: murC (APZ15_06375).
  4-Trimethylammoniobutanal <=> 4-Trimethylammoniobutanoate. 4-Trimethylammoniobutanal + NAD+ + H2O <=> 4-Trimethylammoniobutanoate + NADH + H+ (R03283, EC 1.2.1.3). Catalysed by aldehyde dehydrogenase (NAD+): APZ15_13655, APZ15_17385, APZ15_23675, APZ15_27040, APZ15_33755, APZ15_34880, APZ15_38300.
